# Carbon metabolism - Peterkaempfera bronchialis
KEGG pathway stri01200
Organism: Peterkaempfera bronchialis (Prokaryotes > Bacteria > Actinomycetota > Peterkaempfera)
The steps and any description are KEGG's general ones. This genome's genes are matched to them by orthology.
Class: Pathway map

## Pentose phosphate pathway (Pentose phosphate cycle) (module M00004, complete in this genome)
1. beta-D-Glucose 6-phosphate => D-Glucono-1,5-lactone 6-phosphate. beta-D-Glucose 6-phosphate + NADP+ <=> D-Glucono-1,5-lactone 6-phosphate + NADPH + H+ (R02736, EC 1.1.1.363, 1.1.1.49). Catalysed by glucose-6-phosphate 1-dehydrogenase: C7M71_023495. Alternatively: beta-D-Glucose 6-phosphate + NAD+ <=> D-Glucono-1,5-lactone 6-phosphate + NADH + H+ (R10907, EC 1.1.1.363). Catalysed by glucose-6-phosphate 1-dehydrogenase: C7M71_023495.
2. D-Glucono-1,5-lactone 6-phosphate => 6-Phospho-D-gluconate. D-Glucono-1,5-lactone 6-phosphate + H2O <=> 6-Phospho-D-gluconate (R02035, EC 3.1.1.31). Catalysed by 6-phosphogluconolactonase: pgl (C7M71_023485).
3. 6-Phospho-D-gluconate => D-Ribulose 5-phosphate. 6-Phospho-D-gluconate + NADP+ <=> D-Ribulose 5-phosphate + CO2 + NADPH + H+ (R01528, EC 1.1.1.44). Catalysed by 6-phosphogluconate dehydrogenase: C7M71_003210, gnd (C7M71_015510). Alternatively: 6-Phospho-D-gluconate + NAD+ <=> D-Ribulose 5-phosphate + CO2 + NADH + H+ (R10221, EC 1.1.1.343). Catalysed by 6-phosphogluconate dehydrogenase: C7M71_003210, gnd.
4. D-Ribulose 5-phosphate <=> D-Xylulose 5-phosphate (R01529, EC 5.1.3.1). Catalysed by ribulose-phosphate 3-epimerase: rpe (C7M71_028595).
5. From the product of step 3: D-Ribulose 5-phosphate <=> D-Ribose 5-phosphate. D-Ribose 5-phosphate <=> D-Ribulose 5-phosphate (R01056, EC 5.3.1.6). Catalysed by ribose 5-phosphate isomerase B: C7M71_009075.
6. D-Ribose 5-phosphate + D-Xylulose 5-phosphate <=> Sedoheptulose 7-phosphate + D-Glyceraldehyde 3-phosphate. Sedoheptulose 7-phosphate + D-Glyceraldehyde 3-phosphate <=> D-Ribose 5-phosphate + D-Xylulose 5-phosphate (R01641, EC 2.2.1.1). Catalysed by transketolase: C7M71_002220, C7M71_002225, C7M71_004395, C7M71_004400, C7M71_023505.
7. Sedoheptulose 7-phosphate + D-Glyceraldehyde 3-phosphate <=> D-Erythrose 4-phosphate + D-Fructose 6-phosphate (R08575, EC 2.2.1.2). Catalysed by transaldolase: tal (C7M71_014760), tal (C7M71_023500).
8. D-Erythrose 4-phosphate + D-Xylulose 5-phosphate <=> D-Fructose 6-phosphate + D-Glyceraldehyde 3-phosphate. D-Fructose 6-phosphate + D-Glyceraldehyde 3-phosphate <=> D-Erythrose 4-phosphate + D-Xylulose 5-phosphate (R01067, EC 2.2.1.1). Catalysed by transketolase: C7M71_002220, C7M71_002225, C7M71_004395, C7M71_004400, C7M71_023505.
9. D-Fructose 6-phosphate <=> alpha-D-Glucose 6-phosphate. alpha-D-Glucose 6-phosphate <=> D-Fructose 6-phosphate (R13199, EC 5.3.1.9). Catalysed by glucose-6-phosphate isomerase: C7M71_023480.
10. alpha-D-Glucose 6-phosphate <=> beta-D-Glucose 6-phosphate (R02739, EC 5.3.1.9). Catalysed by glucose-6-phosphate isomerase: C7M71_023480.

## Glycolysis (Embden-Meyerhof pathway), glucose => pyruvate (module M00001, complete in this genome)
1. alpha-D-Glucose => alpha-D-Glucose 6-phosphate. ATP + alpha-D-Glucose <=> ADP + alpha-D-Glucose 6-phosphate (R01786, EC 2.7.1.2). Catalysed by glucokinase: C7M71_003635, C7M71_005040, C7M71_006420, C7M71_012985. Alternatively: Polyphosphate + alpha-D-Glucose <=> Polyphosphate + alpha-D-Glucose 6-phosphate (R02189, EC 2.7.1.63). Catalysed by polyphosphate glucokinase: C7M71_019370.
2. alpha-D-Glucose 6-phosphate <=> D-Fructose 6-phosphate. Reaction R13199 (C7M71_023480), as in step 9 of module M00004.
3. D-Fructose 6-phosphate => D-Fructose 1,6-bisphosphate. ATP + D-Fructose 6-phosphate <=> ADP + D-Fructose 1,6-bisphosphate (R00756, EC 2.7.1.11). Catalysed by ATP-dependent phosphofructokinase / diphosphate-dependent phosphofructokinase: C7M71_001845, C7M71_006385.
4. D-Fructose 1,6-bisphosphate <=> Glycerone phosphate + D-Glyceraldehyde 3-phosphate (R01068, EC 4.1.2.13). Catalysed by fructose-bisphosphate aldolase, class II: C7M71_014325, C7M71_017400.
5. Glycerone phosphate <=> D-Glyceraldehyde 3-phosphate. D-Glyceraldehyde 3-phosphate <=> Glycerone phosphate (R01015, EC 5.3.1.1). Catalysed by triosephosphate isomerase (TIM): C7M71_023460.
6. D-Glyceraldehyde 3-phosphate <=> 3-Phospho-D-glyceroyl phosphate. D-Glyceraldehyde 3-phosphate + Orthophosphate + NAD+ <=> 3-Phospho-D-glyceroyl phosphate + NADH + H+ (R01061, EC 1.2.1.12). Catalysed by glyceraldehyde 3-phosphate dehydrogenase (phosphorylating): gap (C7M71_000330), gap (C7M71_023450), gap (C7M71_030400).
7. 3-Phospho-D-glyceroyl phosphate <=> 3-Phospho-D-glycerate. ATP + 3-Phospho-D-glycerate <=> ADP + 3-Phospho-D-glyceroyl phosphate (R01512, EC 2.7.2.3). Catalysed by phosphoglycerate kinase: pgk (C7M71_023455).
8. 3-Phospho-D-glycerate <=> 2-Phospho-D-glycerate. 2-Phospho-D-glycerate <=> 3-Phospho-D-glycerate (R01518, EC 5.4.2.11). Catalysed by 2,3-bisphosphoglycerate-dependent phosphoglycerate mutase: C7M71_013270.
9. 2-Phospho-D-glycerate <=> Phosphoenolpyruvate. 2-Phospho-D-glycerate <=> Phosphoenolpyruvate + H2O (R00658, EC 4.2.1.11). Catalysed by enolase 1/2/3: C7M71_019020, eno (C7M71_026895), C7M71_030160.
10. Phosphoenolpyruvate => Pyruvate. ATP + Pyruvate <=> ADP + Phosphoenolpyruvate (R00200, EC 2.7.1.40). Catalysed by pyruvate kinase: pyk (C7M71_005785), pyk (C7M71_020960).

## Citrate cycle (TCA cycle, Krebs cycle) (module M00009, complete in this genome)
1. Acetyl-CoA + Oxaloacetate <=> Citrate. Citrate + CoA <=> Acetyl-CoA + H2O + Oxaloacetate (R00351, EC 2.3.3.1). Catalysed by citrate synthase: C7M71_009415, C7M71_012530.
2. Citrate => Isocitrate. Citrate <=> cis-Aconitate + H2O (R01325, EC 4.2.1.3). Catalysed by aconitate hydratase: C7M71_014035, acnA (C7M71_023170). Then: Isocitrate <=> cis-Aconitate + H2O (R01900, EC 4.2.1.3). Catalysed by aconitate hydratase: C7M71_014035, acnA. Alternatively: Citrate <=> Isocitrate (R01324, EC 4.2.1.3). Catalysed by aconitate hydratase: C7M71_014035, acnA.
3. Isocitrate => 2-Oxoglutarate. Isocitrate + NADP+ <=> Oxalosuccinate + NADPH + H+ (R01899, EC 1.1.1.42). Catalysed by isocitrate dehydrogenase: C7M71_002470. Then: Oxalosuccinate <=> 2-Oxoglutarate + CO2 (R00268, EC 1.1.1.42). Catalysed by isocitrate dehydrogenase: C7M71_002470. Alternatively: Isocitrate + NADP+ <=> 2-Oxoglutarate + CO2 + NADPH + H+ (R00267, EC 1.1.1.42). Catalysed by isocitrate dehydrogenase: C7M71_002470.
4. 2-Oxoglutarate + Enzyme N6-(lipoyl)lysine => [Dihydrolipoyllysine-residue succinyltransferase] S-succinyldihydrolipoyllysine. 2-Oxoglutarate + Thiamin diphosphate <=> 3-Carboxy-1-hydroxypropyl-ThPP + CO2 (R00621, EC 1.2.4.2). Catalysed by multifunctional 2-oxoglutarate metabolism enzyme: C7M71_020385. Then: 3-Carboxy-1-hydroxypropyl-ThPP + Enzyme N6-(lipoyl)lysine <=> [Dihydrolipoyllysine-residue succinyltransferase] S-succinyldihydrolipoyllysine + Thiamin diphosphate (R03316, EC 1.2.4.2). Catalysed by multifunctional 2-oxoglutarate metabolism enzyme: C7M71_020385. Alternatively: 2-Oxoglutarate + Enzyme N6-(lipoyl)lysine <=> [Dihydrolipoyllysine-residue succinyltransferase] S-succinyldihydrolipoyllysine + CO2 (R01700, EC 1.2.4.2). Catalysed by multifunctional 2-oxoglutarate metabolism enzyme: C7M71_020385.
5. [Dihydrolipoyllysine-residue succinyltransferase] S-succinyldihydrolipoyllysine => Succinyl-CoA + Enzyme N6-(dihydrolipoyl)lysine. Succinyl-CoA + Enzyme N6-(dihydrolipoyl)lysine <=> CoA + [Dihydrolipoyllysine-residue succinyltransferase] S-succinyldihydrolipoyllysine (R02570, EC 2.3.1.61). Catalysed by multifunctional 2-oxoglutarate metabolism enzyme: C7M71_020385.
6. Enzyme N6-(dihydrolipoyl)lysine => Enzyme N6-(lipoyl)lysine. Enzyme N6-(dihydrolipoyl)lysine + NAD+ <=> Enzyme N6-(lipoyl)lysine + NADH + H+ (R07618, EC 1.8.1.4). Catalysed by dihydrolipoyl dehydrogenase: lpdA (C7M71_006665), lpdA (C7M71_018375).
* Alternative to steps 4-5: 2-Oxoglutarate <=> Succinyl-CoA. 2 Reduced ferredoxin + Succinyl-CoA + CO2 + 2 H+ <=> 2 Oxidized ferredoxin + 2-Oxoglutarate + CoA (R01197, EC 1.2.7.11, 1.2.7.3). Catalysed by 2-oxoglutarate/2-oxoacid ferredoxin oxidoreductase subunit alpha: C7M71_024695; 2-oxoglutarate/2-oxoacid ferredoxin oxidoreductase subunit beta: C7M71_018020, C7M71_024700.
7. Succinyl-CoA <=> Succinate. ATP + Succinate + CoA <=> ADP + Orthophosphate + Succinyl-CoA (R00405, EC 6.2.1.5). Catalysed by succinyl-CoA synthetase alpha subunit: C7M71_011415; succinyl-CoA synthetase beta subunit: C7M71_011420.
8. Succinate <=> Fumarate. Quinone + Succinate <=> Hydroquinone + Fumarate (R02164, EC 1.3.5.1). Catalysed by succinate dehydrogenase flavoprotein subunit: C7M71_002085, C7M71_011210, C7M71_019445; succinate dehydrogenase iron-sulfur subunit: C7M71_002080, C7M71_011215, C7M71_019440; succinate dehydrogenase cytochrome b subunit: C7M71_002090, sdhC (C7M71_011200); succinate dehydrogenase membrane anchor subunit: C7M71_011205.
9. Fumarate <=> (S)-Malate. (S)-Malate <=> Fumarate + H2O (R01082, EC 4.2.1.2). Catalysed by fumarate hydratase, class I: C7M71_019320; fumarate hydratase, class II: fumC (C7M71_000680), C7M71_019305.
10. (S)-Malate <=> Oxaloacetate. (S)-Malate + NAD+ <=> Oxaloacetate + NADH + H+ (R00342, EC 1.1.1.37). Catalysed by malate dehydrogenase: C7M71_011355.

## Glycine cleavage system (module M00621, complete in this genome)
1. Glycine + Lipoylprotein <=> [Protein]-S8-aminomethyldihydrolipoyllysine + CO2 (R03425, EC 1.4.4.2). Catalysed by glycine cleavage system P protein (glycine dehydrogenase): gcvP (C7M71_003085).
2. [Protein]-S8-aminomethyldihydrolipoyllysine + Tetrahydrofolate <=> Dihydrolipoylprotein + 5,10-Methylenetetrahydrofolate + Ammonia (R04125, EC 2.1.2.10). Catalysed by glycine cleavage system T protein (aminomethyltransferase): gcvT (C7M71_021120).
3. Dihydrolipoylprotein => Lipoylprotein. Dihydrolipoylprotein + NAD+ <=> Lipoylprotein + NADH + H+ (R03815, EC 1.8.1.4). Catalysed by dihydrolipoyl dehydrogenase: lpdA.
4. From the substrate of step 2: Glycine + Tetrahydrofolate => Ammonia + 5,10-Methylenetetrahydrofolate. Glycine + Tetrahydrofolate + NAD+ <=> 5,10-Methylenetetrahydrofolate + Ammonia + CO2 + NADH + H+ (R01221, EC 1.4.1.27). Catalysed by glycine cleavage system P protein (glycine dehydrogenase): gcvP; dihydrolipoyl dehydrogenase: lpdA; glycine cleavage system T protein (aminomethyltransferase): gcvT; glycine cleavage system H protein: gcvH (C7M71_001340), gcvH (C7M71_021115).

## Serine biosynthesis, glycerate-3P => serine (module M00020, complete in this genome)
1. 3-Phospho-D-glycerate => 3-Phosphonooxypyruvate. 3-Phospho-D-glycerate + NAD+ <=> 3-Phosphonooxypyruvate + NADH + H+ (R01513, EC 1.1.1.95). Catalysed by D-3-phosphoglycerate dehydrogenase / 2-oxoglutarate reductase: C7M71_015090, C7M71_021270, C7M71_026900.
2. 3-Phosphonooxypyruvate => O-Phospho-L-serine. O-Phospho-L-serine + 2-Oxoglutarate <=> 3-Phosphonooxypyruvate + L-Glutamate (R04173, EC 2.6.1.52). Catalysed by phosphoserine aminotransferase: C7M71_012535.
3. O-Phospho-L-serine => L-Serine. O-Phospho-L-serine + H2O <=> L-Serine + Orthophosphate (R00582, EC 3.1.3.3). Catalysed by phosphoserine phosphatase: serB (C7M71_024300).

## Propanoyl-CoA metabolism, propanoyl-CoA => succinyl-CoA (module M00741, complete in this genome)
1. Propanoyl-CoA => (S)-Methylmalonyl-CoA. ATP + Propanoyl-CoA + HCO3- <=> ADP + Orthophosphate + (S)-Methylmalonyl-CoA (R01859, EC 6.4.1.3). Catalysed by acetyl-CoA/propionyl-CoA/long-chain acyl-CoA carboxylase, biotin carboxylase, biotin carboxyl carrier protein: C7M71_010925; propionyl-CoA/long-chain acyl-CoA carboxylase carboxyl transferase subunit: C7M71_010900; acyl-CoA carboxylase epsilon subunit: C7M71_010905.
2. (S)-Methylmalonyl-CoA => (R)-Methylmalonyl-CoA. (R)-Methylmalonyl-CoA <=> (S)-Methylmalonyl-CoA (R02765, EC 5.1.99.1). Catalysed by methylmalonyl-CoA/ethylmalonyl-CoA epimerase: mce (C7M71_020860).
3. (R)-Methylmalonyl-CoA <=> Succinyl-CoA (R00833, EC 5.4.99.2). Catalysed by methylmalonyl-CoA mutase: C7M71_029290, mutA (C7M71_029295); methylmalonyl-CoA mutase, N-terminal domain: C7M71_007235, C7M71_011185.

## Phosphate acetyltransferase-acetate kinase pathway, acetyl-CoA => acetate (module M00579, complete in this genome)
1. Acetyl-CoA <=> Acetyl phosphate. Acetyl-CoA + Orthophosphate <=> CoA + Acetyl phosphate (R00230, EC 2.3.1.8). Catalysed by phosphate acetyltransferase: C7M71_020970.
2. Acetyl phosphate <=> Acetate. ATP + Acetate <=> ADP + Acetyl phosphate (R00315, EC 2.7.2.1). Catalysed by acetate kinase: C7M71_020965, C7M71_026145.

## Reductive pentose phosphate cycle (Calvin cycle) (module M00165, partly present)
1. CO2 + D-Ribulose 1,5-bisphosphate => 3-Phospho-D-glycerate. Reaction R00024. No gene is listed for this step.
2. 3-Phospho-D-glycerate <=> 3-Phospho-D-glyceroyl phosphate. Reaction R01512 (pgk), as in step 7 of module M00001.
3. 3-Phospho-D-glyceroyl phosphate <=> D-Glyceraldehyde 3-phosphate. Reaction R01061 (gap), as in step 6 of module M00001.
4. D-Glyceraldehyde 3-phosphate <=> Glycerone phosphate. Reaction R01015 (C7M71_023460), as in step 5 of module M00001.
5. D-Glyceraldehyde 3-phosphate + Glycerone phosphate <=> D-Fructose 1,6-bisphosphate. Reaction R01068 (C7M71_014325, C7M71_017400), as in step 4 of module M00001.
6. D-Fructose 1,6-bisphosphate => D-Fructose 6-phosphate. D-Fructose 1,6-bisphosphate + H2O <=> D-Fructose 6-phosphate + Orthophosphate (R00762, EC 3.1.3.11). Catalysed by fructose-1,6-bisphosphatase II: glpX (C7M71_019335).
7. D-Fructose 6-phosphate + D-Glyceraldehyde 3-phosphate <=> D-Erythrose 4-phosphate + D-Xylulose 5-phosphate. Reaction R01067 (C7M71_002220, C7M71_002225, C7M71_004395, C7M71_004400, C7M71_023505), as in step 8 of module M00004.
8. D-Erythrose 4-phosphate + Glycerone phosphate => Sedoheptulose 1,7-bisphosphate. Sedoheptulose 1,7-bisphosphate <=> Glycerone phosphate + D-Erythrose 4-phosphate (R01829, EC 4.1.2.13). Catalysed by fructose-bisphosphate aldolase, class II: C7M71_014325, C7M71_017400.
9. From the product of step 7: D-Erythrose 4-phosphate + D-Fructose 6-phosphate <=> Sedoheptulose 7-phosphate + D-Glyceraldehyde 3-phosphate. Reaction R08575 (tal), as in step 7 of module M00004.
10. From the product of step 8: Sedoheptulose 1,7-bisphosphate => Sedoheptulose 7-phosphate. Reaction R01845. No gene is listed for this step.
11. Sedoheptulose 7-phosphate + D-Glyceraldehyde 3-phosphate <=> D-Ribose 5-phosphate + D-Xylulose 5-phosphate. Reaction R01641 (C7M71_002220, C7M71_002225, C7M71_004395, C7M71_004400, C7M71_023505), as in step 6 of module M00004.
12. D-Ribose 5-phosphate <=> D-Ribulose 5-phosphate. Reaction R01056 (C7M71_009075), as in step 5 of module M00004.
13. From the product of step 11: D-Xylulose 5-phosphate <=> D-Ribulose 5-phosphate. Reaction R01529 (rpe), as in step 4 of module M00004.
14. D-Ribulose 5-phosphate => D-Ribulose 1,5-bisphosphate. Reaction R01523. No gene is listed for this step.

## Reductive citrate cycle (Arnon-Buchanan cycle) (module M00173, partly present)
1. Acetyl-CoA <=> Pyruvate. 2 Reduced ferredoxin + Acetyl-CoA + CO2 + 2 H+ <=> 2 Oxidized ferredoxin + Pyruvate + CoA (R01196, EC 1.2.7.11). Catalysed by 2-oxoglutarate/2-oxoacid ferredoxin oxidoreductase subunit alpha: C7M71_024695; 2-oxoglutarate/2-oxoacid ferredoxin oxidoreductase subunit beta: C7M71_018020, C7M71_024700.
2. Pyruvate => Phosphoenolpyruvate. ATP + Pyruvate + Orthophosphate <=> AMP + Phosphoenolpyruvate + Diphosphate (R00206, EC 2.7.9.1). Catalysed by pyruvate, orthophosphate dikinase: C7M71_008555.
3. Phosphoenolpyruvate => Oxaloacetate. Orthophosphate + Oxaloacetate <=> H2O + Phosphoenolpyruvate + CO2 (R00345, EC 4.1.1.31). Catalysed by phosphoenolpyruvate carboxylase: C7M71_018815.
4. Oxaloacetate <=> (S)-Malate. Reaction R00342 (C7M71_011355), as in step 10 of module M00009.
5. (S)-Malate <=> Fumarate. Reaction R01082 (C7M71_019320, fumC, C7M71_019305), as in step 9 of module M00009.
6. Fumarate <=> Succinate. Reaction R02164 (C7M71_002085, C7M71_011210, C7M71_019445, C7M71_002080, C7M71_011215, C7M71_019440, C7M71_002090, sdhC, C7M71_011205), as in step 8 of module M00009.
7. Succinate <=> Succinyl-CoA. Reaction R00405 (C7M71_011415, C7M71_011420), as in step 7 of module M00009.
8. Succinyl-CoA <=> 2-Oxoglutarate. Reaction R01197 (C7M71_024695, C7M71_018020, C7M71_024700), as in the alternative to steps 4-5 of module M00009.
9. 2-Oxoglutarate <=> Isocitrate. Reaction R00267 (C7M71_002470), as in step 3 of module M00009.
10. Isocitrate => cis-Aconitate. Reaction R01900 (C7M71_014035, acnA), as in step 2 of module M00009.
11. cis-Aconitate => Citrate. Reaction R01325 (C7M71_014035, acnA), as in step 2 of module M00009.
12. Citrate => (3S)-Citryl-CoA. Reaction R01322. No gene is listed for this step.
13. (3S)-Citryl-CoA => Oxaloacetate + Acetyl-CoA. Reaction R00354. No gene is listed for this step.

## Semi-phosphorylative Entner-Doudoroff pathway, gluconate => glycerate-3P (module M00308, partly present)
1. D-Gluconic acid => 2-Dehydro-3-deoxy-D-gluconate. Reaction R01538. No gene is listed for this step.
2. 2-Dehydro-3-deoxy-D-gluconate => 2-Dehydro-3-deoxy-6-phospho-D-gluconate. ATP + 2-Dehydro-3-deoxy-D-gluconate <=> ADP + 2-Dehydro-3-deoxy-6-phospho-D-gluconate (R01541, EC 2.7.1.45). Catalysed by 2-dehydro-3-deoxygluconokinase: C7M71_029660.
3. 2-Dehydro-3-deoxy-6-phospho-D-gluconate <=> D-Glyceraldehyde 3-phosphate + Pyruvate (R05605, EC 4.1.2.14). Catalysed by 2-dehydro-3-deoxyphosphogluconate aldolase / (4S)-4-hydroxy-2-oxoglutarate aldolase: eda (C7M71_029655).
4. D-Glyceraldehyde 3-phosphate <=> 3-Phospho-D-glyceroyl phosphate. Reaction R01061 (gap), as in step 6 of module M00001.
5. 3-Phospho-D-glyceroyl phosphate <=> 3-Phospho-D-glycerate. Reaction R01512 (pgk), as in step 7 of module M00001.

## Further reactions
* Acetyl-CoA => Malonyl-CoA. ATP + Acetyl-CoA + HCO3- <=> ADP + Orthophosphate + Malonyl-CoA (R00742, EC 6.4.1.2). Catalysed by acetyl-CoA carboxylase biotin carboxyl carrier protein: C7M71_020135; acetyl-CoA/propionyl-CoA/long-chain acyl-CoA carboxylase, biotin carboxylase, biotin carboxyl carrier protein: C7M71_010925.
* Crotonoyl-CoA <=> (S)-3-Hydroxybutanoyl-CoA. (S)-3-Hydroxybutanoyl-CoA <=> Crotonoyl-CoA + H2O (R03026, EC 4.2.1.150). Catalysed by short-chain-enoyl-CoA hydratase: C7M71_008130.
* Acetoacetyl-CoA <=> Acetyl-CoA. 2 Acetyl-CoA <=> CoA + Acetoacetyl-CoA (R00238, EC 2.3.1.9). Catalysed by acetyl-CoA C-acetyltransferase: C7M71_000390, C7M71_000500, C7M71_007390, C7M71_019095, C7M71_020865, C7M71_026850, C7M71_030340.
* (2S)-Ethylmalonyl-CoA <=> (2R)-Ethylmalonyl-CoA (R09979, EC 5.1.99.1). Catalysed by methylmalonyl-CoA/ethylmalonyl-CoA epimerase: mce.
* (2R)-Ethylmalonyl-CoA <=> (2S)-Methylsuccinyl-CoA (R09292, EC 5.4.99.63). Catalysed by ethylmalonyl-CoA mutase: C7M71_024010.
* Hydrogen peroxide => Oxygen. 2 Hydrogen peroxide <=> Oxygen + 2 H2O (R00009, EC 1.11.1.6). Catalysed by catalase: C7M71_019300, C7M71_020060, C7M71_027430.
* Glycine => L-Serine. 5,10-Methylenetetrahydrofolate + Glycine + H2O <=> Tetrahydrofolate + L-Serine (R00945, EC 2.1.2.1). Catalysed by glycine hydroxymethyltransferase: C7M71_011325, C7M71_020725, C7M71_021110.
* (S)-Malate <=> Pyruvate. (S)-Malate + NAD+ <=> Pyruvate + CO2 + NADH + H+ (R00214, EC 1.1.1.38). Catalysed by malate dehydrogenase (oxaloacetate-decarboxylating): C7M71_000685, C7M71_010330, C7M71_020350.
* 5,10-Methylenetetrahydromethanopterin => 5-Methyl-5,6,7,8-tetrahydromethanopterin. 5,10-Methylenetetrahydromethanopterin + Reduced coenzyme F420 <=> 5-Methyl-5,6,7,8-tetrahydromethanopterin + Coenzyme F420 (R04464, EC 1.5.98.2). Catalysed by 5,10-methylenetetrahydromethanopterin reductase: C7M71_029915.
* Acetate => Acetyl-CoA. ATP + Acetate + CoA <=> AMP + Diphosphate + Acetyl-CoA (R00235, EC 6.2.1.1). Catalysed by acetyl-CoA synthetase: C7M71_005255, C7M71_005420, acs (C7M71_016720).
* 10-Formyltetrahydrofolate => 5,10-Methenyltetrahydrofolate. 5,10-Methenyltetrahydrofolate + H2O <=> 10-Formyltetrahydrofolate + H+ (R01655, EC 3.5.4.9). Catalysed by methylenetetrahydrofolate dehydrogenase (NADP+) / methenyltetrahydrofolate cyclohydrolase: C7M71_011370.
* 5,10-Methenyltetrahydrofolate => 5,10-Methylenetetrahydrofolate. 5,10-Methylenetetrahydrofolate + NADP+ <=> 5,10-Methenyltetrahydrofolate + NADPH (R01220, EC 1.5.1.5). Catalysed by methylenetetrahydrofolate dehydrogenase (NADP+) / methenyltetrahydrofolate cyclohydrolase: C7M71_011370.
* 5,10-Methylenetetrahydrofolate => 5-Methyltetrahydrofolate. 5-Methyltetrahydrofolate + NAD+ <=> 5,10-Methylenetetrahydrofolate + NADH + H+ (R07168, EC 1.5.1.54). Catalysed by methylenetetrahydrofolate reductase (NADH): metF (C7M71_006265).
* 3-Oxopropanoate => Acetyl-CoA. 3-Oxopropanoate + CoA + NAD+ <=> Acetyl-CoA + CO2 + NADH + H+ (R00705, EC 1.2.1.18, 1.2.1.27). Catalysed by malonate-semialdehyde dehydrogenase (acetylating) / methylmalonate-semialdehyde dehydrogenase: mmsA (C7M71_021805).
* 3-Oxopropanoate => Acetyl-CoA. 3-Oxopropanoate + CoA + NADP+ <=> Acetyl-CoA + CO2 + NADPH + H+ (R00706, EC 1.2.1.18). Catalysed by malonate-semialdehyde dehydrogenase (acetylating) / methylmalonate-semialdehyde dehydrogenase: mmsA.
* O-Acetyl-L-serine + Hydrogen sulfide => L-Cysteine. O-Acetyl-L-serine + Hydrogen sulfide <=> L-Cysteine + Acetate (R00897, EC 2.5.1.47). Catalysed by cysteine synthase: C7M71_003515.
* D-Ribose 5-phosphate <=> 5-Phospho-alpha-D-ribose 1-diphosphate. ATP + D-Ribose 5-phosphate <=> AMP + 5-Phospho-alpha-D-ribose 1-diphosphate (R01049, EC 2.7.6.1). Catalysed by ribose-phosphate pyrophosphokinase: C7M71_018785.
* (Z)-But-2-ene-1,2,3-tricarboxylate <=> (2S,3R)-3-Hydroxybutane-1,2,3-tricarboxylate. (2S,3R)-3-Hydroxybutane-1,2,3-tricarboxylate <=> (Z)-But-2-ene-1,2,3-tricarboxylate + H2O (R04425, EC 4.2.1.99). Catalysed by aconitate hydratase A / 2-methylisocitrate dehydratase: acnA.
* (S)-Malate <=> Acetyl-CoA + Glyoxylate. (S)-Malate + CoA <=> Acetyl-CoA + H2O + Glyoxylate (R00472, EC 2.3.3.9). Catalysed by malate synthase: C7M71_000840.
* Pyruvate => Acetyl-CoA. Pyruvate + CoA + NAD+ <=> Acetyl-CoA + CO2 + NADH + H+ (R00209, EC 1.2.1.104). Catalysed by pyruvate dehydrogenase E1 component: aceE (C7M71_008280); dihydrolipoyl dehydrogenase: lpdA; pyruvate dehydrogenase E2 component (dihydrolipoyllysine-residue acetyltransferase): sucB (C7M71_006670).
* Crotonoyl-CoA => Butanoyl-CoA. Butanoyl-CoA + NAD+ <=> Crotonoyl-CoA + NADH + H+ (R01171, EC 1.3.1.44). Catalysed by enoyl-[acyl-carrier protein] reductase / trans-2-enoyl-CoA reductase (NAD+): fabV (C7M71_007285).
* Crotonoyl-CoA => Butanoyl-CoA. Butanoyl-CoA + NADP+ <=> Crotonoyl-CoA + NADPH + H+ (R09738, EC 1.3.1.86). Catalysed by crotonyl-CoA reductase: ccrA (C7M71_024015).
* (S)-3-Hydroxybutanoyl-CoA <=> Acetoacetyl-CoA. (S)-3-Hydroxybutanoyl-CoA + NADP+ <=> Acetoacetyl-CoA + NADPH + H+ (R01976, EC 1.1.1.157). Catalysed by 3-hydroxybutyryl-CoA dehydrogenase: C7M71_007355, C7M71_008135, C7M71_020795, C7M71_024025, C7M71_027955.
* 2-Oxoglutarate => Succinyl-CoA. 2-Oxoglutarate + CoA + NAD+ <=> Succinyl-CoA + CO2 + NADH + H+ (R08549, EC 1.2.1.105). Catalysed by dihydrolipoyl dehydrogenase: lpdA; multifunctional 2-oxoglutarate metabolism enzyme: C7M71_020385.
* alpha-D-Glucose 6-phosphate <=> beta-D-Fructose 6-phosphate (R02740, EC 5.3.1.9). Catalysed by glucose-6-phosphate isomerase: C7M71_023480.
* L-Serine => Ammonia + Pyruvate. L-Serine <=> Pyruvate + Ammonia (R00220, EC 4.3.1.17, 4.3.1.19). Catalysed by L-serine dehydratase: C7M71_021105; threonine dehydratase: C7M71_005030, C7M71_019155.
* Formate => CO2. Formate + NAD+ <=> H+ + CO2 + NADH (R00519, EC 1.17.1.9). Catalysed by formate dehydrogenase major subunit: C7M71_007860; formate dehydrogenase iron-sulfur subunit: C7M71_007855.
* D-Gluconic acid => 6-Phospho-D-gluconate. ATP + D-Gluconic acid <=> ADP + 6-Phospho-D-gluconate (R01737, EC 2.7.1.12). Catalysed by gluconokinase: C7M71_022570.
* Formaldehyde => Formate. Formaldehyde + NAD+ + H2O <=> Formate + NADH + H+ (R00604, EC 1.2.1.46). Catalysed by glutathione-independent formaldehyde dehydrogenase: C7M71_002535, fdhA (C7M71_027165).

## Modules complete in this genome
* Serine biosynthesis, glycerate-3P => serine (M00020)
* Citrate cycle, first carbon oxidation, oxaloacetate => 2-oxoglutarate (M00010)
* Citrate cycle, second carbon oxidation, 2-oxoglutarate => oxaloacetate (M00011)
* Glycolysis, core module involving three-carbon compounds (M00002)
* Pentose phosphate pathway (Pentose phosphate cycle) (M00004)
* PRPP biosynthesis, ribose-5P => PRPP (M00005)
* Pentose phosphate pathway, oxidative phase, glucose-6P => ribulose-5P (M00006)
* Glycolysis (Embden-Meyerhof pathway), glucose => pyruvate (M00001)
* Pentose phosphate pathway, non-oxidative phase, fructose-6P => ribose-5P (M00007)
* Citrate cycle (TCA cycle, Krebs cycle) (M00009)
* Propanoyl-CoA metabolism, propanoyl-CoA => succinyl-CoA (M00741)
* Glycine cleavage system (M00621)
* Phosphate acetyltransferase-acetate kinase pathway, acetyl-CoA => acetate (M00579)
* CAM (Crassulacean acid metabolism), dark (M00168)
* Pyruvate oxidation, pyruvate => acetyl-CoA (M00307)
